Cardiolipin Biosynthesis CL(18:2(9Z,12Z)/14:0/20:3(11Z,14Z,17Z)/22:5(7Z,10Z,13Z,16Z,19Z)) (PW299990)

Organism: Mus musculus
Category: Metabolic
Propagated by homology from PW218443

Description:
Cardiolipin (CL) is an important component of the inner mitochondrial membrane where it constitutes about 20% of the total lipid composition. It is essential for the optimal function of numerous enzymes that are involved in mitochondrial energy metabolism (Wikipedia). Cardiolipin biosynthesis occurs mainly in the mitochondria, but there also exists an alternative synthesis route for CDP-diacylglycerol that takes place in the endoplasmic reticulum. This second route may supplement this pathway. All membrane-localized enzymes are coloured dark green in the image. First, dihydroxyacetone phosphate (or glycerone phosphate) from glycolysis is used by the cytosolic enzyme glycerol-3-phosphate dehydrogenase [NAD(+)] to synthesize sn-glycerol 3-phosphate. Second, the mitochondrial outer membrane enzyme glycerol-3-phosphate acyltransferase esterifies an acyl-group to the sn-1 position of sn-glycerol 3-phosphate to form 1-acyl-sn-glycerol 3-phosphate (lysophosphatidic acid or LPA). Third, the enzyme 1-acyl-sn-glycerol-3-phosphate acyltransferase converts LPA into phosphatidic acid (PA or 1,2-diacyl-sn-glycerol 3-phosphate) by esterifying an acyl-group to the sn-2 position of the glycerol backbone. PA is then transferred to the inner mitochondrial membrane to continue cardiolipin synthesis. Fourth, magnesium-dependent phosphatidate cytidylyltransferase catalyzes the conversion of PA into CDP-diacylglycerol. Fifth, CDP-diacylglycerol--glycerol-3-phosphate 3-phosphatidyltransferase synthesizes phosphatidylglycerophosphate (PGP). Sixth, phosphatidylglycerophosphatase and protein-tyrosine phosphatase dephosphorylates PGP to form phosphatidylglycerol (PG). Last, cardiolipin synthase catalyzes the synthesis of cardiolipin by transferring a phosphatidyl group from a second CDP-diacylglycerol to PG. It requires a divalent metal cation cofactor.

Proteins:
Glycerol-3-phosphate dehydrogenase [NAD(+)], cytoplasmic (Gpd1, P13707); Glycerol-3-phosphate dehydrogenase [NAD(+)], cytoplasmic (Gpd1, Q5DTS5); 1-Acyl-sn-glycerol-3-phosphate acyltransferase epsilon (Agpat5, Q9D1E8); 1-acyl-sn-glycerol-3-phosphate acyltransferase epsilon (Agpat5, Q8CGN6); Phosphatidate cytidylyltransferase 2 (Cds2, Q99L43); Phosphatidate cytidylyltransferase 2 (Cds2, Q6NSU1); CDP-diacylglycerol--glycerol-3-phosphate 3-phosphatidyltransferase, mitochondrial (Pgs1, Q8BHF7); CDP-diacylglycerol--glycerol-3-phosphate 3-phosphatidyltransferase, mitochondrial (Pgs1, Q8R4R7); Phosphatidylglycerophosphatase and protein-tyrosine phosphatase 1 (Ptpmt1, Q66GT5); Phosphatidylglycerophosphatase and protein-tyrosine phosphatase 1 (Ptpmt1, Q9D622); Glycerol-3-phosphate acyltransferase

Genes in the diagram:
Gpam

Metabolites:
Coenzyme A; Cytidine monophosphate; Cytidine triphosphate; Dihydroxyacetone phosphate; Glycerol 3-phosphate; Hydrogen Ion; Linoleoyl-CoA; LysoPA(18:2(9Z,12Z)/0:0); NAD; NADH; PA(18:2(9Z,12Z)/14:0); PG(16:0/16:0); Phosphate; Pyrophosphate; Tetradecanoyl-CoA ; Water

Reactions among these elements:
1. Dihydroxyacetone phosphate + NADH => Glycerol 3-phosphate + NAD; catalysed by Glycerol-3-phosphate dehydrogenase [NAD(+)], cytoplasmic (Gpd1)
2. Linoleoyl-CoA + Glycerol 3-phosphate => Coenzyme A + LysoPA(18:2(9Z,12Z)/0:0); catalysed by Glycerol-3-phosphate acyltransferase (Gpam), glycerol-3-phosphate acyltransferase